One subsystem of SRR9219846.asm1 (Gibbons-Lab/2021_microbiome_course_data), a genome-scale metabolic model of an organism or community that the file does not name: 8 reactions and 16 genes.
The model file names no subsystems; reactions are grouped by the subsystem or pathway that their identifiers have in BiGG, VMH, KEGG or MetaCyc, so a group may be only a fragment of its pathway.

reaction | equation | compartment | EC | gene rule | PMID
Aminoacetone:oxygen oxidoreductase(deaminating)(flavin-containing) | Aminoacetone + H2O + O2 → Hydrogen peroxide + Methylglyoxal + Ammonium | cytosol | 1.4.3.21, 1.4.3.4, 1.4.3.6 | - | -
Aldose reductase (methylglyoxal) | H+ + Methylglyoxal + NADPH → Acetol cytosol + NADP+ | cytosol | 1.1.1.- | k141_121_15 or k141_121_24 or k141_133_89 or k141_185_54 or k141_203_5 or k141_214_91 or k141_258_77 or k141_26_1 or k141_90_59 | -
Glyoxalase III | H2O + Methylglyoxal → H+ + D-Lactate | cytosol | 4.2.1.130 | k141_129_68 | -
D-Lactaldehyde:NAD+ 1-oxidoreductase | H+ + Methylglyoxal + NADH → D-Lactaldehyde + NAD+ | cytosol | 1.1.1.78, 1.1.1.79 | k141_121_24 or k141_230_51 or k141_90_59 | -
Lacaldehyde reductase (R-propane-1,2-diol forming) | H+ + D-Lactaldehyde + NADH ⇌ (R)-Propane-1,2-diol + NAD+ | cytosol | 1.1.1.77 | k141_121_24 or k141_90_21 | -
Lactoylglutathione lyase | Reduced glutathione + Methylglyoxal → (R)-S-Lactoylglutathione | cytosol | 4.4.1.5 | k141_129_68 or k141_258_44 or k141_9_2 | -
Hydroxyacylglutathione hydrolase | H2O + (R)-S-Lactoylglutathione → Reduced glutathione + H+ + D-Lactate | cytosol | 3.1.2.6 | k141_129_68 or k141_214_86 | -
Methylglyoxal synthase | Dihydroxyacetone phosphate → Methylglyoxal + Phosphate | cytosol | 4.2.3.3 | k141_251_162 (can also be spontaneous) | -

Subsystem: Methylglyoxal Metabolism